Nucleotides and nucleic acids in an organism or community that the file does not name
Subsystem of SRR9274607.asm1 (Gibbons-Lab/2021_microbiome_course_data), a genome-scale metabolic model of an organism or community that the file does not name. It holds 4 reactions and 3 genes.
The model file names no subsystems; reactions are grouped by the subsystem or pathway that their identifiers have in BiGG, VMH, KEGG or MetaCyc, so a group may be only a fragment of its pathway.

reaction | equation | compartment | EC | gene rule | PMID
3NUCLE4: 3  nucleotidase  guanosine 3  phosphate | Guanosine 3 phosphate + H2O ⇌ Guanosine + Phosphate | cytosol | 3.1.3.6 | k141_2188_22 | -
ADADir: Deoxycytidine kinase | ATP + Deoxycytidine → ADP + DCMP + H+ | cytosol | 2.7.1.145, 2.7.1.213, 2.7.1.74 | k141_2274_2 | -
PRFGS_1: Phosphoribosylformylglycinamidine synthase | ATP + N2-Formyl-N1-(5-phospho-D-ribosyl)glycinamide + L-Glutamine + H2O → ADP + 2-(Formamido)-N1-(5-phospho-D-ribosyl)acetamidine + L-Glutamate + 2 H+ + Phosphate | cytosol | 6.3.5.3 | k141_1866_11 | -
URIC: Uricase | 2 H2O + O2 + Urate → Allantoin + CO2 + Hydrogen peroxide | cytosol | 1.7.3.3 | - | -

Genes: k141_2188_22, k141_2274_2, k141_1866_11